A KEGG organism pathway
Organism: Arthrobacter sp. PAMC25284 (Prokaryotes > Bacteria > Actinomycetota > Arthrobacter)
Derived from the reference map by orthology, which does not show that the pathway is active here.
Only part of this genome's gene assignments is listed here.

Reaction sequence 1 (genes listed for only part of it)
Step 1: UDP => dUDP. dUDP + Thioredoxin disulfide + H2O <=> Thioredoxin + UDP (R02018, EC 1.17.4.1). Catalysed by ribonucleoside-diphosphate reductase alpha chain: nrdE (KY499_01130); ribonucleoside-diphosphate reductase beta chain: nrdF (KY499_01135).
Step 2: dUDP <=> dUTP. ATP + dUDP <=> ADP + dUTP (R02331, EC 2.7.4.6). Catalysed by nucleoside-diphosphate kinase: ndk (KY499_00950).
Step 3: dUTP => dUMP. dUTP + H2O <=> dUMP + Diphosphate (R02100, EC 3.6.1.23). Catalysed by dUTP diphosphatase: dut (KY499_04590).
Step 4: dUMP => dTMP. Reaction R02101 or R06613.
Step 5: dTMP => dTDP. ATP + dTMP <=> ADP + dTDP (R02094, EC 2.7.4.9). Catalysed by dTMP kinase: tmk (KY499_09120).
Step 6: dTDP <=> dTTP. ATP + dTDP <=> ADP + dTTP (R02093, EC 2.7.4.6). Catalysed by nucleoside-diphosphate kinase: ndk.

Reaction sequence 2
Step 1: ADP => dADP. dADP + Thioredoxin disulfide + H2O <=> Thioredoxin + ADP (R02017, EC 1.17.4.1). Catalysed by ribonucleoside-diphosphate reductase alpha chain: nrdE; ribonucleoside-diphosphate reductase beta chain: nrdF.
Step 2: dADP => dATP. ATP + dADP <=> ADP + dATP (R01137, EC 2.7.4.6). Catalysed by nucleoside-diphosphate kinase: ndk.
Step 3: New starting compound: GDP => dGDP. dGDP + Thioredoxin disulfide + H2O <=> GDP + Thioredoxin (R02019, EC 1.17.4.1). Catalysed by ribonucleoside-diphosphate reductase alpha chain: nrdE; ribonucleoside-diphosphate reductase beta chain: nrdF.
Step 4: dGDP => dGTP. ATP + dGDP <=> ADP + dGTP (R01857, EC 2.7.4.6). Catalysed by nucleoside-diphosphate kinase: ndk.
Step 5: New starting compound: CDP => dCDP. dCDP + Thioredoxin disulfide + H2O <=> Thioredoxin + CDP (R02024, EC 1.17.4.1). Catalysed by ribonucleoside-diphosphate reductase alpha chain: nrdE; ribonucleoside-diphosphate reductase beta chain: nrdF.
Step 6: dCDP <=> dCTP. ATP + dCDP <=> ADP + dCTP (R02326, EC 2.7.4.6). Catalysed by nucleoside-diphosphate kinase: ndk.
Step 7: New starting compound: UDP => dUDP. Reaction R02018 (nrdE, nrdF), as in step 1 of reaction sequence 1.
Step 8: dUDP <=> dUTP. Reaction R02331 (ndk), as in step 2 of reaction sequence 1.

Reaction sequence 3 (genes listed for only part of it)
Step 1: UMP <=> UDP. ATP + UMP <=> ADP + UDP (R00158, EC 2.7.4.22). Catalysed by uridylate kinase: pyrH (KY499_06060).
Step 2: UDP <=> UTP. ATP + UDP <=> ADP + UTP (R00156, EC 2.7.4.6). Catalysed by nucleoside-diphosphate kinase: ndk.
Step 3: UTP => CTP. Reaction R00571 or R00573.
Step 4: CTP <=> CDP. ATP + CDP <=> ADP + CTP (R00570, EC 2.7.4.6). Catalysed by nucleoside-diphosphate kinase: ndk.

Further reactions
- L-Glutamine => Carbamoyl phosphate. 2 ATP + L-Glutamine + HCO3- + H2O <=> 2 ADP + Orthophosphate + L-Glutamate + Carbamoyl phosphate (R00575, EC 6.3.5.5). Catalysed by carbamoyl-phosphate synthase large subunit: carB (KY499_01770); carbamoyl-phosphate synthase small subunit: carA (KY499_01765).
- N-Carbamoyl-L-aspartate <=> (S)-Dihydroorotate. (S)-Dihydroorotate + H2O <=> N-Carbamoyl-L-aspartate (R01993, EC 3.5.2.3). Catalysed by dihydroorotase: KY499_01755.
- Orotate + 5-Phospho-alpha-D-ribose 1-diphosphate <=> Orotidine 5'-phosphate. Orotidine 5'-phosphate + Diphosphate <=> Orotate + 5-Phospho-alpha-D-ribose 1-diphosphate (R01870, EC 2.4.2.10). Catalysed by orotate phosphoribosyltransferase: pyrE (KY499_10260).
- Orotidine 5'-phosphate => UMP. Orotidine 5'-phosphate <=> UMP + CO2 (R00965, EC 4.1.1.23). Catalysed by orotidine-5'-phosphate decarboxylase: pyrF (KY499_01775).
- Uracil => UMP. UMP + Diphosphate <=> Uracil + 5-Phospho-alpha-D-ribose 1-diphosphate (R00966, EC 2.4.2.9). Catalysed by uracil phosphoribosyltransferase: upp (KY499_09665); pyrimidine operon attenuation protein / uracil phosphoribosyltransferase: pyrR (KY499_01745).
- dUMP => dUDP. ATP + dUMP <=> ADP + dUDP (R02098, EC 2.7.4.9). Catalysed by dTMP kinase: tmk.
- 2'-Deoxy-5-hydroxymethylcytidine-5'-diphosphate => 2'-Deoxy-5-hydroxymethylcytidine-5'-triphosphate. 2'-Deoxy-5-hydroxymethylcytidine-5'-diphosphate + ATP <=> 2'-Deoxy-5-hydroxymethylcytidine-5'-triphosphate + ADP (R00139, EC 2.7.4.6). Catalysed by nucleoside-diphosphate kinase: ndk.
- dCTP => dUTP. dCTP + H2O <=> dUTP + Ammonia (R02325, EC 3.5.4.13). Catalysed by dCTP deaminase: dcd (KY499_12820).

Name of this pathway: Pyrimidine metabolism - Arthrobacter sp. PAMC25284
KEGG pathway artc00240
Class: Metabolism > Nucleotide metabolism

Modules complete in this genome
- Deoxyribonucleotide biosynthesis, ADP/GDP/CDP/UDP => dATP/dGTP/dCTP/dUTP (M00053)
- Pyrimidine deoxyribonucleotide biosynthesis, UDP => dTTP (M00938)
